Fatty acid biosynthesis in Homo sapiens
Subsystem of blankName (saracardoso/Metabolic_Models), a genome-scale metabolic model of Homo sapiens. It holds 62 reactions and 22 genes.

- H2O + palmitoyl-CoA → CoA + H+ + palmitate in the peroxisome. MAR00709 (EC 3.1.2.2, 3.1.2.22), encoded by ACOT7 or ACOT2 or PPT1 or BAAT or ACOT4 or ACOT1 or ACOT6 or PPT2 or EGFL8. PMID 10092594, 6151837. Closed in the default model.
- dodecanoyl-[ACP] + H2O → [ACP] + H+ + lauric acid in the cytosol. MAR02172 (EC 3.1.2.14, 3.1.2.21), encoded by OLAH or FASN. Closed in the default model.
- [ACP] + acetyl-CoA → acetyl-[ACP] + CoA in the cytosol. MAR02150 (EC 2.3.1.85), encoded by FASN. PMID 11750882, 4452359, 6137188, 7567999, 7834997, 8962082.
- [ACP] + malonyl-CoA → CoA + malonyl-[ACP] in the cytosol. MAR02151 (EC 2.3.1.85, 2.3.1.39), encoded by MCAT or FASN. PMID 11750882, 12882974, 4452359, 6137188, 7567999, 7834997, 8962082.
- H+ + hexadecanoyl-[ACP] + malonyl-[ACP] → [ACP] + CO2 + 3-Oxostearoyl-ACP in the cytosol. 3-Oxoacyl-Acp Synthase, Mitochondrial Polyunsaturated Fatty Acid Biosynthesis (EC 2.3.1.85), encoded by OXSM. PMID 11750882, 4452359, 6137188, 7567999, 7834997, 8962082.
- H+ + NADPH + 3-Oxostearoyl-ACP → NADP+ + 3-Hydroxystearoyl-ACP in the cytosol. Fatty Acid Synthase Polyunsaturated Fatty Acid Biosynthesis (EC 2.3.1.85), encoded by FASN. PMID 11750882, 4452359, 6137188, 7567999, 7834997, 8962082.
- 3-Hydroxystearoyl-ACP → H2O + (2E)-Octadecenoyl-ACP in the cytosol. Fatty Acid Synthase Polyunsaturated Fatty Acid Biosynthesis (EC 2.3.1.85), encoded by FASN. PMID 7567999.
- H+ + NADPH + (2E)-Octadecenoyl-ACP → NADP+ + Stearoyl-ACP in the cytosol. Fatty Acid Synthase Polyunsaturated Fatty Acid Biosynthesis (EC 2.3.1.85), encoded by FASN. PMID 7567999.
- H2O + Stearoyl-ACP → [ACP] + H+ + stearate in the cytosol. Oleoyl-Acp Hydrolase (EC 2.3.1.85), encoded by OLAH. PMID 7567999.
- H2O + tetradecanoyl-[ACP] → [ACP] + H+ + myristic acid in the cytosol. MAR02177 (EC 3.1.2.14, 2.3.1.85), encoded by OLAH or FASN. Closed in the default model.
- H2O + hexadecanoyl-[ACP] → [ACP] + H+ + palmitate in the cytosol. MAR02182 (EC 3.1.2.14, 2.3.1.85), encoded by OLAH or FASN. PMID 7567999. Closed in the default model.
- 3 H+ + malonyl-CoA + 2 NADPH + palmitate → CO2 + CoA + H2O + 2 NADP+ + stearate in the cytosol. Fas180 (EC 2.7.1.91), no gene assigned. PMID 22041191. Closed in the default model.
- H2O + tridecanoyl-[ACP] → [ACP] + H+ + tridecylic acid in the cytosol. MAR02248 (EC 3.1.2.14, 2.3.1.85), encoded by OLAH or FASN. Closed in the default model.
- H2O + pentadecanoyl-[ACP] → [ACP] + H+ + pentadecylic acid in the cytosol. MAR02253 (EC 3.1.2.14, 2.3.1.85), encoded by OLAH or FASN. Closed in the default model.
- H2O + heptadecanoyl-[ACP] → [ACP] + H+ + margaric acid in the cytosol. MAR02258 (EC 3.1.2.14, 2.3.1.85), encoded by OLAH or FASN.
- H+ + linolenoyl-CoA + NADH + O2 → (6Z,9Z,12Z,15Z)-octadecatetraenoyl-CoA + 2 H2O + NAD+ in the cytosol. Fatty Acyl Coenzyme A Desaturase (N-C18:2CoA -> N-C18:3CoA) (EC 1.14.19.1), encoded by FADS2.
- (6Z,9Z,12Z,15Z)-octadecatetraenoyl-CoA + 5 H+ + malonyl-CoA + 4 NADPH + O2 → (8Z,11Z,14Z,17Z)-eicosatetraenoyl-CoA + CO2 + CoA + 3 H2O + 4 NADP+ in the cytosol. Fatty-Acyl Coenzyme A Elongation (N-C20:4CoA) (EC 2.3.1.86), encoded by ELOVL5 or ELOVL4 or ELOVL6 or ELOVL2. PMID 11138005, 15189125. Closed in the default model.
- (8Z,11Z,14Z,17Z)-eicosatetraenoyl-CoA + H+ + NADH + O2 → (5Z,8Z,11Z,14Z,17Z)-eicosapentaenoyl-CoA + 2 H2O + NAD+ in the cytosol. Fatty Acyl Coenzyme A Desaturase (N-C20:4CoA -> N-C20:5CoA) (EC 1.14.19.1), encoded by FADS1. Closed in the default model.
- (5Z,8Z,11Z,14Z,17Z)-eicosapentaenoyl-CoA + 5 H+ + malonyl-CoA + 4 NADPH + O2 → (7Z,10Z,13Z,16Z,19Z)-docosapentaenoyl-CoA + CO2 + CoA + 3 H2O + 4 NADP+ in the cytosol. Fatty-Acyl Coenzyme A Elongation (N-C20:5CoA) (EC 2.3.1.86), encoded by ELOVL5 or ELOVL4 or ELOVL6 or ELOVL2. PMID 11138005, 15189125. Closed in the default model.
- H+ + linoleoyl-CoA + NADH + O2 → gamma-linolenoyl-CoA + 2 H2O + NAD+ in the cytosol. Fatty Acyl Coenzyme A Desaturase (N-C18:2CoA -> N-C18:3CoA) (EC 1.14.99.25), encoded by FADS2 or FADS1. Closed in the default model.
- gamma-linolenoyl-CoA + 5 H+ + malonyl-CoA + 4 NADPH + O2 → CO2 + CoA + dihomo-gamma-linolenoyl-CoA + 3 H2O + 4 NADP+ in the cytosol. Fatty-Acyl Coenzyme A Elongation (N-C18:3CoA) (EC 2.3.1.86), encoded by ELOVL5 or ELOVL4 or ELOVL6 or ELOVL2. PMID 11138005, 15189125. Closed in the default model.
- dihomo-gamma-linolenoyl-CoA + H+ + NADH + O2 → arachidonyl-CoA + 2 H2O + NAD+ in the cytosol. Fatty Acyl Coenzyme A Desaturase (N-C20:3CoA -> N-C20:4CoA) (EC 1.14.19.1), encoded by FADS1. Closed in the default model.
- arachidonyl-CoA + 5 H+ + malonyl-CoA + 4 NADPH + O2 → (7Z,10Z,13Z,16Z)-docosatetraenoyl-CoA + CO2 + CoA + 3 H2O + 4 NADP+ in the cytosol. Fatty-Acyl Coenzyme A Elongation (N-C20:4CoA) (EC 2.3.1.86), encoded by ELOVL5 or ELOVL4 or ELOVL6 or ELOVL2. PMID 11138005, 15189125. Closed in the default model.
- H+ + NADH + O2 + (7Z,10Z,13Z,16Z)-docosatetraenoyl-CoA → (4Z,7Z,10Z,13Z,16Z)-docosapentaenoyl-CoA + 2 H2O + NAD+ in the peroxisome. Fatty Acyl Coenzyme A Desaturase (N-C22:4CoA -> N-C22:5CoA) (EC 1.14.19.1), no gene assigned. Closed in the default model.
- H+ + NADH + O2 + (7Z,10Z,13Z,16Z,19Z)-docosapentaenoyl-CoA → (4Z,7Z,10Z,13Z,16Z,19Z)-docosahexaenoyl-CoA + 2 H2O + NAD+ in the peroxisome. Fatty Acyl Coenzyme A Desaturase (N-C22:5CoA -> N-C22:6CoA) (EC 1.14.19.1), no gene assigned. Closed in the default model.
- acetyl-CoA + 9 H+ + 3 malonyl-CoA + 6 NADPH → 3 CO2 + 3 CoA + 3 H2O + 6 NADP+ + octanoyl-CoA in the cytosol. Fatty Acyl Coenzyme A Synthase (N-C8:0CoA), Lumped Reaction (EC 2.3.1.86), encoded by FASN. PMID 11756679, 15507492, 2669958.
- 3 H+ + malonyl-CoA + 2 NADPH + octanoyl-CoA → CO2 + CoA + decanoyl-CoA + H2O + 2 NADP+ in the cytosol. Fatty Acyl Coenzyme A Synthase (N-C10:0CoA) (EC 2.3.1.86), no gene assigned. PMID 11756679, 15507492, 2669958. Closed in the default model.
- decanoyl-CoA + 3 H+ + malonyl-CoA + 2 NADPH → CO2 + CoA + H2O + lauroyl-CoA + 2 NADP+ in the cytosol. Fatty-Acyl Coenzyme A Synthase (N-C12:0CoA) (EC 2.3.1.86), no gene assigned. PMID 11756679, 15507492. Closed in the default model.
- 3 H+ + lauroyl-CoA + malonyl-CoA + 2 NADPH → CO2 + CoA + H2O + myristoyl-CoA + 2 NADP+ in the cytosol. Fatty-Acyl Coenzyme A Synthase (N-C14:0CoA) (EC 2.3.1.86), no gene assigned. PMID 11756679, 15507492, 2669958. Closed in the default model.
- 3 H+ + malonyl-CoA + myristoyl-CoA + 2 NADPH → CO2 + CoA + H2O + 2 NADP+ + palmitoyl-CoA in the cytosol. Fatty-Acyl Coenzyme A Synthase (N-C16:0CoA) (EC 2.3.1.86), no gene assigned. PMID 11756679, 15507492, 2669958. Closed in the default model.
- H+ + NADH + O2 + palmitoyl-CoA → 2 H2O + NAD+ + palmitoleoyl-CoA in the cytosol. Palmitoyl Coenzyme A Desaturase (N-C16:0CoA -> N-C16:1CoA) (EC 1.14.19.1), encoded by SCD. PMID 14967823. Closed in the default model.
- H+ + malonyl-CoA + palmitoleoyl-CoA → CO2 + CoA + 3-Oxo-Cis-9-Octadecenoyl Coenzyme A in the cytosol. RE3241C (EC 2.3.1.16), encoded by ELOVL5 or ELOVL4 or ELOVL6 or ELOVL2. PMID 10970790. Closed in the default model.
- H+ + NADPH + 3-Oxo-Cis-9-Octadecenoyl Coenzyme A → NADP+ + 3(S)-Hydroxy-Cis-9-Octadecenoyl Coenzyme A in the cytosol. RE3242C (EC 2.3.1.16), no gene assigned. PMID 10970790. Closed in the default model.
- 3(S)-Hydroxy-Cis-9-Octadecenoyl Coenzyme A → H2O + Trans,Cis-2,9-Octadecadienoyl Coenzyme A in the cytosol. RE3243C (EC 4.2.1.17), no gene assigned. PMID 10970790, 11567032, 2114179. Closed in the default model.
- H+ + NADPH + Trans,Cis-2,9-Octadecadienoyl Coenzyme A → NADP+ + oleoyl-CoA in the cytosol. RE3244C (EC 5.1.99.4), no gene assigned. PMID 10970790. Closed in the default model.
- H+ + NADH + O2 + oleoyl-CoA → (6Z,9Z)-octadecadienoyl-CoA + 2 H2O + NAD+ in the cytosol. Fatty Acyl Coenzyme A Desaturase (N-C18:1CoA -> N-C18:2CoA) (EC 1.14.99.25), encoded by FADS2.
- 3 H+ + malonyl-CoA + 2 NADPH + palmitoyl-CoA → CO2 + CoA + H2O + 2 NADP+ + stearoyl-CoA in the cytosol. Fatty-Acyl Coenzyme A Synthase (N-C18:0CoA) (EC 2.3.1.86), no gene assigned. PMID 11756679, 15507492, 2669958. Closed in the default model.
- H+ + NADH + O2 + stearoyl-CoA → 2 H2O + NAD+ + oleoyl-CoA in the cytosol. Stearoyl Coenzyme A Desaturase (N-C18:0CoA -> N-C18:1CoA) (EC 1.14.19.1), encoded by SCD. PMID 14967823. Closed in the default model.
- H+ + NADH + O2 + stearoyl-CoA → 2 H2O + NAD+ + 11-Octadecenoyl Coenzyme A in the cytosol. Stearoyl Coenzyme A Desaturase (N-C18:0CoA -> N-C18:1CoA) (EC 1.14.19.1), encoded by SCD. PMID 14967823.
- H+ + NADH + O2 + 11-Octadecenoyl Coenzyme A → (6Z,9Z)-octadecadienoyl-CoA + 2 H2O + NAD+ in the cytosol. Fatty Acyl Coenzyme A Desaturase (N-C18:1CoA -> N-C18:2CoA) (EC 1.14.19.1), encoded by FADS2.
- H+ + NADH + O2 + stearoyl-CoA → (2E)-octadecenoyl-CoA + 2 H2O + NAD+ in the cytosol. Stearoyl Coenzyme A Desaturase (N-C18:0CoA -> N-C18:1CoA) (EC 1.14.19.1), encoded by SCD. PMID 14967823.
- (2E)-octadecenoyl-CoA + H+ + NADH + O2 → (6Z,9Z)-octadecadienoyl-CoA + 2 H2O + NAD+ in the cytosol. Fatty Acyl Coenzyme A Desaturase (N-C18:1CoA -> N-C18:2CoA) (EC 1.14.99.25), encoded by FADS2.
- H+ + myristoyl-CoA + NADH + O2 → 2 H2O + NAD+ + Tetradecenoyl Coenzyme A (N-C14:1) in the cytosol. Desaturation of Myristic Acid to 9-Tetradecenoic Acid (EC 1.14.19.1), encoded by FADS2.
- acetyl-CoA + 20 H+ + 7 malonyl-CoA + 14 NADPH → 7 CO2 + 8 CoA + 6 H2O + 14 NADP+ + palmitate in the cytosol. B-Ketoacyl Synthetase (Palmitate, N-C16:0) (EC 2.3.1.85), no gene assigned. PMID 11756679, 15507492, 2669958. Closed in the default model.
- HMA + NADP+ → 3-oxotetradecanoyl-[ACP] + H+ + NADPH in the cytosol. (3R)-3-Hydroxytetradecanoyl-[Acyl-Carrier-Protein]:NADP+ Oxidoreductase Fatty Acid Biosynthesis (EC 2.3.1.85), encoded by FASN. PMID 11750882, 4452359, 6137188, 7567999, 7834997, 8962082.
- H+ + malonyl-CoA + eicosanoyl-CoA → CO2 + CoA + 3-oxodocosanoyl-CoA in the extracellular. RE0569E, encoded by LOXL2. PMID 10479480. Closed in the default model.
- H+ + malonyl-CoA + palmitoleoyl-CoA → CO2 + CoA + 3-Oxo-Cis-9-Octadecenoyl Coenzyme A in the endoplasmic reticulum. RE3241R (EC 2.3.1.16), encoded by ELOVL5 or ELOVL1 or ELOVL6 or ELOVL2. PMID 10970790. Closed in the default model.
- H+ + NADPH + 3-Oxo-Cis-9-Octadecenoyl Coenzyme A → NADP+ + 3(S)-Hydroxy-Cis-9-Octadecenoyl Coenzyme A in the endoplasmic reticulum. RE3242R (EC 4.2.1.17), encoded by ELOVL1. PMID 10970790. Closed in the default model.
- 3(S)-Hydroxy-Cis-9-Octadecenoyl Coenzyme A → H2O + Trans,Cis-2,9-Octadecadienoyl Coenzyme A in the endoplasmic reticulum. RE3243R (EC 4.2.1.17), encoded by ELOVL1. PMID 10970790, 11567032, 2114179. Closed in the default model.
- H+ + NADPH + Trans,Cis-2,9-Octadecadienoyl Coenzyme A → NADP+ + oleoyl-CoA in the endoplasmic reticulum. RE3244R, encoded by ELOVL1. PMID 10970790. Closed in the default model.
- H+ + malonyl-CoA + oleoyl-CoA → CO2 + CoA + 3-oxo-11-cis-eicosenoyl-CoA in the endoplasmic reticulum. RE3224R, encoded by ELOVL5 or ELOVL1 or ELOVL6 or ELOVL2. PMID 10970790. Closed in the default model.
- H+ + NADPH + 3-oxo-11-cis-eicosenoyl-CoA → NADP+ + 3(S)-hydroxy-11-cis-eicosenoyl-CoA in the endoplasmic reticulum. RE3227R, encoded by ELOVL1. PMID 10970790. Closed in the default model.
- 3(S)-hydroxy-11-cis-eicosenoyl-CoA → H2O + trans,cis-2,11-eicosadienoyl-CoA in the endoplasmic reticulum. RE3228R, encoded by ELOVL1. PMID 10970790. Closed in the default model.
- H+ + NADPH + trans,cis-2,11-eicosadienoyl-CoA → (11Z)-eicosenoyl-CoA + NADP+ in the endoplasmic reticulum. RE3229R, encoded by ELOVL1. PMID 10970790. Closed in the default model.
- (11Z)-eicosenoyl-CoA + H+ + malonyl-CoA → CO2 + CoA + 3-oxo-13cis-docosenoyl-CoA in the endoplasmic reticulum. RE3225R, encoded by ELOVL5 or ELOVL1 or ELOVL6 or ELOVL2. PMID 10970790. Closed in the default model.
- H+ + NADPH + 3-oxo-13cis-docosenoyl-CoA → NADP+ + 3(S)-hydroxy-13-cis-docosenoyl-CoA in the endoplasmic reticulum. RE3230R, encoded by ELOVL1. PMID 10970790. Closed in the default model.
- 3(S)-hydroxy-13-cis-docosenoyl-CoA → H2O + trans,cis-2,13-docosadienoyl-CoA in the endoplasmic reticulum. RE3231R, encoded by ELOVL1. PMID 10970790. Closed in the default model.
- H+ + NADPH + trans,cis-2,13-docosadienoyl-CoA → (13Z)-docosenoyl-CoA + NADP+ in the endoplasmic reticulum. RE3232R, encoded by ELOVL1. PMID 10970790. Closed in the default model.
- (13Z)-docosenoyl-CoA + H+ + malonyl-CoA → CO2 + CoA + 3-oxo-cis-15-tetracosaenoyl-CoA in the endoplasmic reticulum. RE3226R, encoded by ELOVL5 or ELOVL1 or ELOVL6 or ELOVL2. PMID 10970790. Closed in the default model.
- H+ + NADPH + 3-oxo-cis-15-tetracosaenoyl-CoA → NADP+ + 3(S)-hydroxy-cis-15-tetracosaenoyl-CoA in the endoplasmic reticulum. RE3234R (EC 1.1.1.35), encoded by ELOVL1. PMID 10970790. Closed in the default model.
- 3(S)-hydroxy-cis-15-tetracosaenoyl-CoA → H2O + trans,cis-2,15-tetracosadienoyl-CoA in the endoplasmic reticulum. RE3235R (EC 1.1.1.35), encoded by ELOVL1. PMID 10970790. Closed in the default model.
- H+ + NADPH + trans,cis-2,15-tetracosadienoyl-CoA → (15Z)-tetracosenoyl-CoA + NADP+ in the endoplasmic reticulum. RE3236R, encoded by ELOVL1. PMID 10970790. Closed in the default model.

Genes: ACOT7, ACOT2, PPT1, BAAT, ACOT4, ACOT1, ACOT6, PPT2, EGFL8, FASN, MCAT, OLAH, SCD, FADS2, FADS1, ELOVL5, ELOVL4, ELOVL6, ELOVL2, OXSM, LOXL2, ELOVL1